Aromatic Compounds Degradation, B Ketoadipate pathway in an organism or community that the file does not name
Subsystem of NT5037 (franciscozorrilla/melanie_screen_GEMs), a genome-scale metabolic model of an organism or community that the file does not name. It holds 4 reactions and 2 genes.
The model file names no subsystems; reactions are grouped by the subsystem or pathway that their identifiers have in BiGG, VMH, KEGG or MetaCyc, so a group may be only a fragment of its pathway.

1. Dehydroshikimate dehydratase (DHSKDH), EC 4.2.1.118
   3-Dehydroshikimate → H2O + 3,4-Dihydroxybenzoate  (cytosol)

2. Protocatechuate 3 4 dioxygenase (PCADYOX), EC 1.13.11.3
   O2 + 3,4-Dihydroxybenzoate → 2 H+ + Cis,cis-Butadiene-1,2,4-tricarboxylate  (cytosol)

3. MUCCY kt (MUCCY_kt), EC 5.5.1.2
   H+ + Cis,cis-Butadiene-1,2,4-tricarboxylate → 4-Carboxymuconolactone  (cytosol)

4. 3-oxoadipate enol-lactone hydrolase (OXOAEL), EC 3.1.1.24
   H2O + 5-Oxo-4,5-dihydrofuran-2-acetate → H+ + 3-Oxoadipate  (cytosol)
   Genes: NC_014376_1_2092 or NC_014376_1_2665

Genes: NC_014376_1_2092, NC_014376_1_2665